762948.4 (emmamglass/ProbioticsAndWomensHealth): Glyoxylate and dicarboxylate metabolism
Organism: Rothia dentocariosa ATCC 17931
8 reactions and 17 genes.
The model file names no subsystems; reactions are grouped by the subsystem or pathway that their identifiers have in BiGG, VMH, KEGG or MetaCyc, so a group may be only a fragment of its pathway.
The model names genes by KEGG entries, such as cter:A606_04300. These are probably homologs, not this organism's own genes.

- 2-Phosphoglycolate + H2O -> Glycolate + Phosphate in the cytosol. Phosphoglycolate Phosphatase, Glyoxysomal (EC 3.1.3.18), encoded by cter:A606_04300 or luo:HHL09_18700.
- O2 + Glycolate -> H2O2 + Glyoxalate in the cytosol. (S)-2-Hydroxy-Acid Oxidase (EC 1.1.3.15), encoded by pak:HMPREF0675_3844 or dsa:Desal_2571.
- NAD + Glycolate <-> NADH + Glyoxalate + H+ in the cytosol. Glycolate dehydrogenase (NAD) (EC 1.1.1.26, 1.1.1.29, 1.1.99.14), encoded by kro:BVG79_p1000110.
- (R)-3-Hydroxybutanoyl-CoA <-> H2O + Crotonyl-CoA in the cytosol. (3R)-3-Hydroxybutanoyl-CoA hydro-lyase (EC 4.2.1.55), encoded by gru:GCWB2_06260.
- 2 H2O2 -> 2 H2O + O2 in the cytosol. CAT (EC 1.11.1.21, 1.11.1.6), encoded by rsa:RSal33209_0845 or rdn:HMPREF0733_10397.
- H2O + 10-Formyltetrahydrofolate <-> Formate + H+ + Tetrahydrofolate in the cytosol. Formyltetrahydrofolate Hydrolase (EC 3.5.1.10), encoded by hdl:HALDL1_14705.
- NAD + Formate -> NADH + CO2 in the cytosol. Nad+ Oxidoreductase (EC 1.17.1.9, 1.2.1.2), encoded by ave:Arcve_0720.
- Glycine + NAD + Tetrahydrofolate <-> NH3 + 5-10-Methylenetetrahydrofolate + NADH + CO2 in the cytosol. Aminomethyltransferase (EC 1.4.4.2, 1.8.1.4, 2.1.2.10), encoded by rdn:HMPREF0733_11648 or naj:B1756_10535 or rdn:HMPREF0733_10319 or rdn:HMPREF0733_10318 or cthm:CFE_2278 or mac:MA_1652 or rdn:HMPREF0733_10005.